KBase model GCF_000067165.1: D-Glutamine and D-glutamate metabolism
Organism: Sorangium cellulosum So ce56
3 reactions and 2 genes.
The model file names no subsystems; reactions are grouped by the subsystem or pathway that their identifiers have in BiGG, VMH, KEGG or MetaCyc, so a group may be only a fragment of its pathway.

- ATP + L-Alanine + UDP-MurNAc => ADP + Phosphate + H+ + UDP-N-acetylmuramoyl-L-alanine in the cytosol. UDP-N-acetylmuramate:L-alanine ligase (ADP-forming) (EC 6.3.2.8), encoded by SCE_RS08570.
- ATP + D-Glutamate + UDP-N-acetylmuramoyl-L-alanine => ADP + Phosphate + H+ + UDP-N-acetylmuramoyl-L-alanyl-D-glutamate in the cytosol. UDP-N-acetylmuramoyl-L-alanine:D-glutamate ligase(ADP-forming) (EC 6.3.2.9), encoded by SCE_RS08555.
- L-Glutamate => D-Glutamate in the cytosol. glutamate racemase (EC 5.1.1.3), no gene assigned.